Methylocystis_spSB2 (SergioBordel/ModelsMethanotrophs): Valine, leucine and isoleucine biosynthesis
Organism: an organism or community that the file does not name
10 reactions and 5 genes.
The model file names no subsystems; reactions are grouped by the subsystem or pathway that their identifiers have in BiGG, VMH, KEGG or MetaCyc, so a group may be only a fragment of its pathway.

reaction | equation | compartment | EC | gene rule | PMID
rxn03436_c0: (S)-2-Aceto-2-hydroxybutanoate:NADP+ oxidoreductase (isomerizing) | 2-Aceto-2-hydroxybutanoate <-> (R)-3-Hydroxy-3-methyl-2-oxopentanoate | cytosol_0 | 1.1.1.86, 5.4.99.3 | - | -
rxn03435_c0: 2 3 Dihydroxy 3 methylpentanoate NADP plus oxidoreductase isomerizing | NADP + 2,3-Dihydroxy-3-methylvalerate <-> NADPH + H+ + (R)-3-Hydroxy-3-methyl-2-oxopentanoate | cytosol_0 | 1.1.1.86 | - | -
rxn00904_c0: L-Valine:pyruvate aminotransferase | Pyruvate + L-Valine <-> L-Alanine + 3-Methyl-2-oxobutanoate | cytosol_0 | 2.6.1.66 | - | -
rxn00902_c0: acetyl CoA 3 methyl 2 oxobutanoate C acetyltransferase thioester hydrolysing carboxymethyl forming | H2O + Acetyl-CoA + 3-Methyl-2-oxobutanoate -> CoA + H+ + 2-Isopropylmalate | cytosol_0 | 2.3.3.13, 4.1.3.12 | 6666666.375241.peg.72 | -
rxn02789_c0: 2-Isopropylmalate hydro-lyase | 2-Isopropylmalate <-> H2O + 2-Isopropylmaleate | cytosol_0 | 4.2.1.33 | 6666666.375241.peg.532 or 6666666.375241.peg.2209 | -
rxn02811_c0: 3-Isopropylmalate hydro-lyase | 3-Isopropylmalate <-> H2O + 2-Isopropylmaleate | cytosol_0 | 4.2.1.33 | 6666666.375241.peg.532 or 6666666.375241.peg.2209 | -
rxn03062_c0: 3-Isopropylmalate:NAD+ oxidoreductase | NAD + 3-Isopropylmalate <-> NADH + H+ + 2-isopropyl-3-oxosuccinate | cytosol_0 | 1.1.1.85 | 6666666.375241.peg.1098 | -
rxn01208_c0: 2-Oxo-4-methyl-3-carboxypentanoate decarboxylation | H+ + 2-isopropyl-3-oxosuccinate -> CO2 + 4MOP | cytosol_0 | - | 6666666.375241.peg.1098 | -
rxn03437_c0: 2 3 Dihydroxy 3 methylpentanoate hydro lyase | 2,3-Dihydroxy-3-methylvalerate -> H2O + 3MOP | cytosol_0 | 4.2.1.9 | 6666666.375241.peg.2997 | -
rxn00735_c0: 2R 3S 3 methylmalate NAD plus oxidoreductase | NADH + CO2 + 2-Oxobutyrate <-> NAD + D-erythro-3-Methylmalate | cytosol_0 | 1.1.1.85 | - | -